Aromatic Compounds Degradation, B Ketoadipate pathway in an organism or community that the file does not name
Subsystem of lane122s000536_megahit (franciscozorrilla/soil_auxo), a genome-scale metabolic model of an organism or community that the file does not name. It holds 10 reactions and 6 genes.
The model file names no subsystems; reactions are grouped by the subsystem or pathway that their identifiers have in BiGG, VMH, KEGG or MetaCyc, so a group may be only a fragment of its pathway.

1. Benzoate 1,2-dioxygenase, EC 1.14.12.10
   Benzoate + H+ + NADH + O2 → Cis-1,2-Dihydroxycyclohexa-3,5-diene-1-carboxylate + NAD+  (cytosol)

2. 1,2-dihydrodihydroxybenzoate dehydrogenase, EC 1.3.1.25
   Cis-1,2-Dihydroxycyclohexa-3,5-diene-1-carboxylate + NAD+ → Catechol + CO2 + NADH  (cytosol)
   Genes: k141_173_flag_0_multi_190_9703_len_153901_23

3. Catechol 1,2-dioxygenase;, EC 1.13.11.1
   Catechol + O2 → Cis,cis-Muconate + 2 H+  (cytosol)

4. Muconate cycloisomerase, EC 5.5.1.1
   Cis,cis-Muconate + H+ ⇌ Mucolactone  (cytosol)
   Genes: k141_159_flag_1_multi_194_9484_len_90292_10

5. Mucolactone isomerase, EC 5.3.3.4
   Mucolactone ⇌ 5-Oxo-4,5-dihydrofuran-2-acetate  (cytosol)
   Genes: k141_61_flag_1_multi_181_8766_len_35352_21

6. 3-oxoadipate enol-lactone hydrolase, EC 3.1.1.24
   5-Oxo-4,5-dihydrofuran-2-acetate + H2O → 3-Oxoadipate + H+  (cytosol)
   Genes: k141_147_flag_0_multi_193_9851_len_311499_59

7. 3-oxoadipate CoA-transferase, EC 2.8.3.6
   3-Oxoadipate + Succinyl-CoA → 3-Oxoadipyl-CoA + Succinate  (cytosol)
   Genes: k141_159_flag_1_multi_194_9484_len_90292_65 and k141_159_flag_1_multi_194_9484_len_90292_66

8. Dehydroshikimate dehydratase, EC 4.2.1.118
   3-Dehydroshikimate → 3,4-Dihydroxybenzoate + H2O  (cytosol)

9. Protocatechuate 3 4 dioxygenase, EC 1.13.11.3
   3,4-Dihydroxybenzoate + O2 → Cis,cis-Butadiene-1,2,4-tricarboxylate + 2 H+  (cytosol)

10. 3 carboxy cis cis muconate cycloisomerase, EC 5.5.1.2
   Cis,cis-Butadiene-1,2,4-tricarboxylate + H+ → 4-Carboxymuconolactone  (cytosol)